stearate biosynthesis II (bacteria and plants) in an organism or community that the file does not name
Subsystem of E_rectale_ATCC33656 (cumbof/muODE), a genome-scale metabolic model of an organism or community that the file does not name. It holds 81 reactions and 6 genes.

- H+ + NADH + (2E)-Dodecenoyl-[acp] → NAD + Dodecanoyl-ACP in the cytosol. Dodecanoyl-[acyl-carrier protein]:malonyl-CoA C-acyltransferase(decarboxylating, oxoacyl- and enoyl-reducing) (EC 1.3.1.9), encoded by NC_012781_1_2789. KEGG R04724; MetaNetX MNXR109080.
- H+ + Dodecanoyl-ACP + Malonyl-acyl-carrierprotein- → CO2 + 3-oxotetradecanoyl-acp + ACP in the cytosol. dodecanoyl-[acyl-carrier-protein]:malonyl-[acyl-carrier-protein] C-acyltransferase (decarboxylating) (EC 2.3.1.179, 2.3.1.41), encoded by NC_012781_1_2783 or NC_012781_1_2786 or NC_012781_1_2787. KEGG R04726; MetaNetX MNXR109082.
- NADP + HMA ⇌ H+ + NADPH + 3-oxotetradecanoyl-acp in the cytosol. (3R)-3-Hydroxytetradecanoyl-[acyl-carrier-protein]:NADP+ oxidoreductase (EC 1.1.1.100), encoded by NC_012781_1_2787. KEGG R04566; MetaNetX MNXR94944.
- H2O + Dodecanoyl-ACP → H+ + ACP + ddca in the cytosol. Dodecanoyl-[acyl-carrier-protein] hydrolase (EC 3.1.2.21), encoded by NC_012781_1_2631 or NC_012781_1_528. KEGG R04014; MetaNetX MNXR108591.
- (R)-3-Hydroxybutanoyl-[acyl-carrier protein] → H2O + But-2-enoyl-[acyl-carrier protein] in the cytosol. (3R)-3-Hydroxybutanoyl-[acyl-carrier-protein] hydro-lyase (EC 4.2.1.59), no gene assigned. KEGG R04428; MetaNetX MNXR94886.
- H+ + NADH + But-2-enoyl-[acyl-carrier protein] → NAD + Butyryl-ACP in the cytosol. Butyryl-[acyl-carrier protein]:malonyl-CoA C-acyltransferase(decarboxylating, oxoacyl- and enoyl-reducing) (EC 1.3.1.9), encoded by NC_012781_1_2789. KEGG R04429; MetaNetX MNXR108883.
- H+ + Butyryl-ACP + Malonyl-acyl-carrierprotein- → CO2 + 3-Oxohexanoyl-[acp] + ACP in the cytosol. butyryl-[acyl-carrier protein]:malonyl-[acyl-carrier-protein] C-acyltransferase (decarboxylating) (EC 2.3.1.179, 2.3.1.41), encoded by NC_012781_1_2783 or NC_012781_1_2786 or NC_012781_1_2787. KEGG R04952; MetaNetX MNXR109245.
- NADP + D-3-Hydroxyhexanoyl-[acp] ⇌ H+ + NADPH + 3-Oxohexanoyl-[acp] in the cytosol. (3R)-3-Hydroxyhexanoyl-[acyl-carrier-protein]:NADP+ oxidoreductase (EC 1.1.1.100), encoded by NC_012781_1_2787. KEGG R04953; MetaNetX MNXR94952.
- (R)-3-Hydroxyacyl-[acyl-carrier protein] ⇌ H2O + But-2-enoyl-[acyl-carrier protein] in the cytosol. 3-hydroxyacyl-[acyl-carrier-protein] dehydratase (n-C4:0) (EC 4.2.1.59), no gene assigned.
- D-3-Hydroxyhexanoyl-[acp] ⇌ H2O + (2E)-Hexenoyl-[acp] in the cytosol. (3R)-3-Hydroxybutanoyl-[acyl-carrier-protein] hydro-lyase (EC 2.3.1.85, 2.3.1.86), encoded by NC_012781_1_2787. KEGG R04954; MetaNetX MNXR94887.
- H+ + NADH + (2E)-Hexenoyl-[acp] → NAD + Hexanoyl-ACP in the cytosol. Hexanoyl-[acyl-carrier protein]:malonyl-CoA C-acyltransferase(decarboxylating, oxoacyl- and enoyl-reducing) (EC 1.3.1.9), encoded by NC_012781_1_2789. KEGG R04955; MetaNetX MNXR109246.
- H+ + Hexanoyl-ACP + Malonyl-acyl-carrierprotein- → CO2 + 3-oxooctanoyl-acp + ACP in the cytosol. hexanoyl-[acyl-carrier protein]:malonyl-[acyl-carrier-protein] C-acyltransferase (decarboxylating) (EC 2.3.1.179, 2.3.1.41), encoded by NC_012781_1_2783 or NC_012781_1_2786 or NC_012781_1_2787. KEGG R04957; MetaNetX MNXR109248.
- NADP + (R)-3-Hydroxyoctanoyl-[acyl-carrier protein] ⇌ H+ + NADPH + 3-oxooctanoyl-acp in the cytosol. (3R)-3-Hydroxyoctanoyl-[acyl-carrier-protein]:NADP+ oxidoreductase (EC 1.1.1.100), encoded by NC_012781_1_2787. KEGG R04536; MetaNetX MNXR94953.
- R-3-hydroxypalmitoyl-acyl-carrierprotein- ⇌ H2O + (2E)-Hexadecenoyl-[acp] in the cytosol. (3R)-3-Hydroxypalmitoyl-[acyl-carrier-protein] hydro-lyase (EC 2.3.1.85, 2.3.1.86), encoded by NC_012781_1_2787. KEGG R04544; MetaNetX MNXR94881.
- H+ + NADH + (2E)-Hexadecenoyl-[acp] → NAD + hexadecanoyl-acp in the cytosol. Hexadecanoyl-[acyl-carrier protein]:malonyl-CoA C-acyltransferase(decarboxylating, oxoacyl- and enoyl-reducing) (EC 1.3.1.9), encoded by NC_012781_1_2789. KEGG R04969; MetaNetX MNXR109258.
- H+ + NADH + (2E)-Hexadecenoyl-[acp] → NAD + Palmitoyl-ACP in the cytosol. trans hexadecenoyl-[acp] reductase (EC 1.3.1.9), encoded by NC_012781_1_2789.
- H+ + Malonyl-acyl-carrierprotein- + Palmitoyl-ACP → CO2 + ACP + 3-Oxooctadecanoyl-[acyl-carrier protein] in the cytosol. 3-oxoacyl-[acyl-carrier-protein] synthase (n-C18:0) (EC 2.3.1.179, 2.3.1.41), encoded by NC_012781_1_2786.
- H+ + NADPH + 3-Oxooctadecanoyl-[acyl-carrier protein] ⇌ NADP + R-3-Hydroxyoctadecanoyl-acyl-carrierprotein- in the cytosol. 3-oxoacyl-[acyl-carrier-protein] reductase (n-C18:0) (EC 1.1.1.100), encoded by NC_012781_1_2787.
- R-3-Hydroxyoctadecanoyl-acyl-carrierprotein- → H2O + trans-octadec-2-enoyl-[acyl-carrier protein] in the cytosol. 3-hydroxyacyl-[acyl-carrier-protein] dehydratase (n-C18:0) (EC 4.2.1.59), no gene assigned. KEGG R07764; MetaNetX MNXR94883.
- (R)-3-Hydroxyoctanoyl-[acyl-carrier protein] → H2O + (2E)-Octenoyl-[acp] in the cytosol. (3R)-3-Hydroxybutanoyl-[acyl-carrier-protein] hydro-lyase (EC 2.3.1.85, 2.3.1.86), encoded by NC_012781_1_2787. KEGG R04537; MetaNetX MNXR94888.
- H+ + NADH + (2E)-Octenoyl-[acp] → NAD + Octanoyl-ACP in the cytosol. Octanoyl-[acyl-carrier protein]:malonyl-CoA C-acyltransferase(decarboxylating, oxoacyl- and enoyl-reducing) (EC 1.3.1.9), encoded by NC_012781_1_2789. KEGG R04958; MetaNetX MNXR109249.
- H+ + Octanoyl-ACP + Malonyl-acyl-carrierprotein- → CO2 + 3-oxodecanoyl-acp + ACP in the cytosol. Octanoyl-[acyl-carrier protein]:malonyl-[acyl-carrier-protein] C-acyltransferase (decarboxylating) (EC 2.3.1.179, 2.3.1.41), encoded by NC_012781_1_2783 or NC_012781_1_2786 or NC_012781_1_2787. KEGG R04960; MetaNetX MNXR109251.
- H+ + NADPH + 3-oxodecanoyl-acp → NADP + (R)-3-Hydroxydecanoyl-[acyl-carrier protein] in the cytosol. (3R)-3-Hydroxydecanoyl-[acyl-carrier-protein]:NADP+ oxidoreductase (EC 1.1.1.100), encoded by NC_012781_1_2787. KEGG R04534; MetaNetX MNXR94941.
- (R)-3-Hydroxydecanoyl-[acyl-carrier protein] ⇌ H2O + (2E)-Decenoyl-[acp] in the cytosol. (3R)-3-Hydroxybutanoyl-[acyl-carrier-protein] hydro-lyase (EC 2.3.1.85, 2.3.1.86), encoded by NC_012781_1_2787. KEGG R04535; MetaNetX MNXR94876.
- H+ + NADH + (2E)-Decenoyl-[acp] → NAD + Decanoyl-ACP in the cytosol. Decanoyl-[acyl-carrier protein]:malonyl-CoA C-acyltransferase(decarboxylating, oxoacyl- and enoyl-reducing) (EC 1.3.1.9), encoded by NC_012781_1_2789. KEGG R04961; MetaNetX MNXR109252.
- H+ + Decanoyl-ACP + Malonyl-acyl-carrierprotein- → CO2 + 3-oxododecanoyl-acp + ACP in the cytosol. Decanoyl-[acyl-carrier protein]:malonyl-[acyl-carrier-protein] C-acyltransferase (decarboxylating) (EC 2.3.1.179, 2.3.1.41), encoded by NC_012781_1_2783 or NC_012781_1_2786 or NC_012781_1_2787. KEGG R04963; MetaNetX MNXR109254.
- NADP + D-3-Hydroxydodecanoyl-[acp] ⇌ H+ + NADPH + 3-oxododecanoyl-acp in the cytosol. (3R)-3-Hydroxydodecanoyl-[acyl-carrier-protein]:NADP+ oxidoreductase (EC 1.1.1.100), encoded by NC_012781_1_2787. KEGG R04964; MetaNetX MNXR94942.
- H2O + Decanoyl-ACP → H+ + ACP + Decanoate in the cytosol. fatty-acyl-ACP hydrolase (EC 3.1.2.14), no gene assigned. KEGG R08158; MetaNetX MNXR111735.
- H2O + Octanoyl-ACP → H+ + ACP + octanoate in the cytosol. fatty-acyl-ACP hydrolase (EC 3.1.2.14), no gene assigned. KEGG R08157; MetaNetX MNXR111734.
- HMA ⇌ H2O + (2E)-Tetradecenoyl-[acp] in the cytosol. (3R)-3-Hydroxypalmitoyl-[acyl-carrier-protein] hydro-lyase (EC 2.3.1.85, 2.3.1.86), encoded by NC_012781_1_2787. KEGG R04568; MetaNetX MNXR94879.
- H+ + NADH + (2E)-Tetradecenoyl-[acp] → NAD + Myristoyl-ACP in the cytosol. Tetradecanoyl-[acyl-carrier protein]:malonyl-CoA C-acyltransferase(decarboxylating, oxoacyl- and enoyl-reducing) (EC 1.3.1.9), encoded by NC_012781_1_2789. KEGG R04966; MetaNetX MNXR109255.
- H+ + Myristoyl-ACP + Malonyl-acyl-carrierprotein- → CO2 + 3-oxohexadecanoyl-acp + ACP in the cytosol. Tetradecanoyl-[acyl-carrier protein]:malonyl-[acyl-carrier-protein] C-acyltransferase (decarboxylating) (EC 2.3.1.179, 2.3.1.41), encoded by NC_012781_1_2783 or NC_012781_1_2786 or NC_012781_1_2787. KEGG R04968; MetaNetX MNXR109257.
- NADP + R-3-hydroxypalmitoyl-acyl-carrierprotein- ⇌ H+ + NADPH + 3-oxohexadecanoyl-acp in the cytosol. (3R)-3-Hydroxypalmitoyl-[acyl-carrier-protein]:NADP+ oxidoreductase (EC 1.1.1.100), encoded by NC_012781_1_2787. KEGG R04543; MetaNetX MNXR94946.
- H2O + Myristoyl-ACP → H+ + ACP + Myristic acid in the cytosol. fatty-acyl-ACP hydrolase (EC 3.1.2.14), no gene assigned. KEGG R08159; MetaNetX MNXR111736.
- NADP + (R)-3-Hydroxybutanoyl-[acyl-carrier protein] ⇌ H+ + NADPH + Acetoacetyl-ACP in the cytosol. (3R)-3-Hydroxybutanoyl-[acyl-carrier protein]:NADP+ oxidoreductase (EC 1.1.1.100), encoded by NC_012781_1_2787. KEGG R04533; MetaNetX MNXR94951.
- H+ + Malonyl-acyl-carrierprotein- + Acetyl-ACP → CO2 + Acetoacetyl-ACP + ACP in the cytosol. Acyl-[acyl-carrier-protein]:malonyl-[acyl-carrier-protein] C-acyltransferase (decarboxylating) (EC 2.3.1.179, 2.3.1.41), encoded by NC_012781_1_2783 or NC_012781_1_2786 or NC_012781_1_2787. KEGG R04355; MetaNetX MNXR100912.
- H+ + NADPH + 4-methyl-3-oxo-hexanoyl-ACP ⇌ NADP + 4-methyl-3-hydroxy-hexanoyl-ACP in the cytosol. 4-methyl-3-oxo-hexanoyl-ACP:NADP+ oxidoreductase (EC 1.1.1.100), encoded by NC_012781_1_2787.
- H+ + NADPH + 6-methyl-3-oxo-octanoyl-ACP ⇌ NADP + 6-methyl-3-hydroxy-octanoyl-ACP in the cytosol. 6-methyl-3-oxo-octanoyl-ACP:NADP+ oxidoreductase (EC 1.1.1.100), encoded by NC_012781_1_2787.
- H+ + NADPH + 8-methyl-3-oxo-decanoyl-ACP ⇌ NADP + 8-methyl-3-hydroxy-decanoyl-ACP in the cytosol. 8-methyl-3-oxo-decanoyl-ACP:NADP+ oxidoreductase (EC 1.1.1.100), encoded by NC_012781_1_2787.
- H+ + NADPH + 10-methyl-3-oxo-dodecanoyl-ACP ⇌ NADP + 10-methyl-3-hydroxy-dodecanoyl-ACP in the cytosol. 10-methyl-3-oxo-dodecanoyl-ACP:NADP+ oxidoreductase (EC 1.1.1.100), encoded by NC_012781_1_2787.
- H+ + NADPH + 12-methyl-3-oxo-tetra-decanoyl-ACP ⇌ NADP + 12-methyl-3-hydroxy-tetra-decanoyl-ACP in the cytosol. 12-methyl-3-oxo-tetra-decanoyl-ACP:NADP+ oxidoreductase (EC 1.1.1.100), encoded by NC_012781_1_2787.
- H+ + NADPH + 14-methyl-3-oxo-hexa-decanoyl-ACP ⇌ NADP + 14-methyl-3-hydroxy-hexa-decanoyl-ACP in the cytosol. 14-methyl-3-oxo-hexa-decanoyl-ACP:NADP+ oxidoreductase (EC 1.1.1.100), encoded by NC_012781_1_2787.
- H+ + NADPH + 5-methyl-3-oxo-hexanoyl-ACP ⇌ NADP + 5-methyl-3-hydroxy-hexanoyl-ACP in the cytosol. 5-methyl-3-oxo-hexanoyl-ACP:NADP+ oxidoreductase (EC 1.1.1.100), encoded by NC_012781_1_2787.
- H+ + NADPH + 7-methyl-3-oxo-octanoyl-ACP ⇌ NADP + 7-methyl-3-hydroxy-octanoyl-ACP in the cytosol. 7-methyl-3-oxo-octanoyl-ACP:NADP+ oxidoreductase (EC 1.1.1.100), encoded by NC_012781_1_2787.
- H+ + NADPH + 9-methyl-3-oxo-decanoyl-ACP ⇌ NADP + 9-methyl-3-hydroxy-decanoyl-ACP in the cytosol. 9-methyl-3-oxo-decanoyl-ACP:NADP+ oxidoreductase (EC 1.1.1.100), encoded by NC_012781_1_2787.
- H+ + NADPH + 11-methyl-3-oxo-dodecanoyl-ACP ⇌ NADP + 11-methyl-3-hydroxy-dodecanoyl-ACP in the cytosol. 11-methyl-3-oxo-dodecanoyl-ACP:NADP+ oxidoreductase (EC 1.1.1.100), encoded by NC_012781_1_2787.
- H+ + NADPH + 13-methyl-3-oxo-tetra-decanoyl-ACP ⇌ NADP + 13-methyl-3-hydroxy-tetra-decanoyl-ACP in the cytosol. 13-methyl-3-oxo-tetra-decanoyl-ACP:NADP+ oxidoreductase (EC 1.1.1.100), encoded by NC_012781_1_2787.
- H+ + NADPH + 15-methyl-3-oxo-hexa-decanoyl-ACP ⇌ NADP + 15-methyl-3-hydroxy-hexa-decanoyl-ACP in the cytosol. 15-methyl-3-oxo-hexa-decanoyl-ACP:NADP+ oxidoreductase (EC 1.1.1.100), encoded by NC_012781_1_2787.
- H+ + NADPH + 4-methyl-3-oxo-pentanoyl-ACP ⇌ NADP + 4-methyl-3-hydroxy-pentanoyl-ACP in the cytosol. 4-methyl-3-oxo-pentanoyl-ACP:NADP+ oxidoreductase (EC 1.1.1.100), encoded by NC_012781_1_2787.
- H+ + NADPH + 6-methyl-3-oxo-heptanoyl-ACP ⇌ NADP + 6-methyl-3-hydroxy-heptanoyl-ACP in the cytosol. 6-methyl-3-oxo-heptanoyl-ACP:NADP+ oxidoreductase (EC 1.1.1.100), encoded by NC_012781_1_2787.
- H+ + NADPH + 8-methyl-3-oxo-nonanoyl-ACP ⇌ NADP + 8-methyl-3-hydroxy-nonanoyl-ACP in the cytosol. 8-methyl-3-oxo-nonanoyl-ACP:NADP+ oxidoreductase (EC 1.1.1.100), encoded by NC_012781_1_2787.
- H+ + NADPH + 10-methyl-3-oxo-undecanoyl-ACP ⇌ NADP + 10-methyl-3-hydroxy-undecanoyl-ACP in the cytosol. 10-methyl-3-oxo-undecanoyl-ACP:NADP+ oxidoreductase (EC 1.1.1.100), encoded by NC_012781_1_2787.
- H+ + NADPH + 12-methyl-3-oxo-tridecanoyl-ACP ⇌ NADP + 12-methyl-3-hydroxy-tridecanoyl-ACP in the cytosol. 12-methyl-3-oxo-tridecanoyl-ACP:NADP+ oxidoreductase (EC 1.1.1.100), encoded by NC_012781_1_2787.
- H+ + NADPH + 14-methyl-3-oxo-pentadecanoyl-ACP ⇌ NADP + 14-methyl-3-hydroxy-pentadecanoyl-ACP in the cytosol. 14-methyl-3-oxo-pentadecanoyl-ACP:NADP+ oxidoreductase (EC 1.1.1.100), encoded by NC_012781_1_2787.
- H+ + NADPH + 3-Oxooctodecanoyl-ACP ⇌ NADP + 3-Hydroxyoctodecanoyl-ACP in the cytosol. 3-Hydroxyoctodecanoyl-ACP:NADP+ oxidoreductase (EC 1.1.1.100), encoded by NC_012781_1_2787.
- H+ + NADH + trans-2,3-Dehydroacyl-[acyl-carrier protein] → NAD + Acyl-[acyl-carrier protein] in the cytosol. acyl-[acyl-carrier-protein]:NAD+ oxidoreductase (EC 1.3.1.9), encoded by NC_012781_1_2789. KEGG R01403; MetaNetX MNXR106970.
- R-3-hydroxypalmitoyl-acyl-carrierprotein- ⇌ H2O + 2-Hexadecenoyl-[acyl-carrier protein] in the cytosol. (3R)-3-Hydroxypalmitoyl-[acyl-carrier protein] hydro-lyase (EC 4.2.1.59), no gene assigned.
- H+ + NADH + (2E)-Octadecenoyl-[acp] → NAD + Stearoyl-[acyl-carrier protein] in the cytosol. rxn07579 (EC 1.3.1.9), encoded by NC_012781_1_2789. KEGG R07765; MetaNetX MNXR111353.
- H2O + Stearoyl-[acyl-carrier protein] → H+ + ACP + ocdca in the cytosol. RXN-9548 (EC 3.1.2.14), no gene assigned.
- H+ + Malonyl-acyl-carrierprotein- + cis-dec-3-enoyl-[acyl-carrier protein] → CO2 + ACP + 3-oxo-cis-dodec-5-enoyl-[acyl-carrier protein] in the cytosol. 3-oxoacyl-[acyl-carrier-protein] synthase (n-C12:1) (EC 2.3.1.179, 2.3.1.41), encoded by NC_012781_1_2786.
- H+ + NADPH + 3-oxo-cis-dodec-5-enoyl-[acyl-carrier protein] ⇌ NADP + (R)-3-hydroxy-cis-dodec-5-enoyl-[acyl-carrier protein] in the cytosol. 3-oxoacyl-[acyl-carrier-protein] reductase (n-C12:1) (EC 1.1.1.100), encoded by NC_012781_1_2787.
- (R)-3-hydroxy-cis-dodec-5-enoyl-[acyl-carrier protein] → H2O + trans-3-cis-5-dodecenoyl-[acyl-carrier protein] in the cytosol. 3-hydroxyacyl-[acyl-carrier-protein] dehydratase (n-C12:1) (EC 4.2.1.59), no gene assigned.
- H+ + NADH + trans-3-cis-5-dodecenoyl-[acyl-carrier protein] ⇌ NAD + cis-dodec-5-enoyl-[acyl-carrier protein] in the cytosol. enoyl-[acyl-carrier-protein] reductase (NADH) (n-C12:1) (EC 1.3.1.9), encoded by NC_012781_1_2789.
- H+ + Malonyl-acyl-carrierprotein- + cis-dodec-5-enoyl-[acyl-carrier protein] → CO2 + ACP + 3-oxo-cis-myristol-7-eoyl-[acyl-carrier protein] in the cytosol. 3-oxoacyl-[acyl-carrier-protein] synthase (n-C14:1) (EC 2.3.1.179, 2.3.1.41), encoded by NC_012781_1_2786.
- H+ + NADPH + 3-oxo-cis-myristol-7-eoyl-[acyl-carrier protein] ⇌ NADP + (R)-3-hydroxy-cis-myristol-7-eoyl-[acyl-carrier protein] in the cytosol. 3-oxoacyl-[acyl-carrier-protein] reductase (n-C14:1) (EC 1.1.1.100), encoded by NC_012781_1_2787.
- (R)-3-hydroxy-cis-myristol-7-eoyl-[acyl-carrier protein] → H2O + trans-3-cis-7-myristoleoyl-[acyl-carrier protein] in the cytosol. 3-hydroxyacyl-[acyl-carrier-protein] dehydratase (n-C14:1) (EC 4.2.1.59), no gene assigned.
- H+ + NADH + trans-3-cis-7-myristoleoyl-[acyl-carrier protein] ⇌ NAD + Tetradecenoyl-ACP in the cytosol. enoyl-[acyl-carrier-protein] reductase (NADH) (n-C14:1) (EC 1.3.1.9), encoded by NC_012781_1_2789.
- H+ + Malonyl-acyl-carrierprotein- + Tetradecenoyl-ACP → CO2 + ACP + 3-oxo-cis-palm-9-eoyl-[acyl-carrier protein] in the cytosol. 3-oxoacyl-[acyl-carrier-protein] synthase (n-C16:1) (EC 2.3.1.179, 2.3.1.41), encoded by NC_012781_1_2786.
- H+ + NADPH + 3-oxo-cis-palm-9-eoyl-[acyl-carrier protein] ⇌ NADP + (R)-3-hydroxy-cis-palm-9-eoyl-[acyl-carrier protein] in the cytosol. 3-oxoacyl-[acyl-carrier-protein] reductase (n-C16:1) (EC 1.1.1.100), encoded by NC_012781_1_2787.
- (R)-3-hydroxy-cis-palm-9-eoyl-[acyl-carrier protein] → H2O + trans-3-cis-9-palmitoleoyl-[acyl-carrier protein] in the cytosol. 3-hydroxyacyl-[acyl-carrier-protein] dehydratase (n-C16:1) (EC 4.2.1.59), no gene assigned.
- H+ + NADH + trans-3-cis-9-palmitoleoyl-[acyl-carrier protein] ⇌ NAD + Hexadecenoyl-ACP in the cytosol. enoyl-[acyl-carrier-protein] reductase (NADH) (n-C16:1) (EC 1.3.1.9), encoded by NC_012781_1_2789.
- H+ + Malonyl-acyl-carrierprotein- + Hexadecenoyl-ACP → CO2 + ACP + 3-oxo-cis-vacc-11-enoyl-[acyl-carrier protein] in the cytosol. 3-oxoacyl-[acyl-carrier-protein] synthase (n-C18:1) (EC 2.3.1.179, 2.3.1.41), encoded by NC_012781_1_2786.
- H+ + NADPH + 3-oxo-cis-vacc-11-enoyl-[acyl-carrier protein] ⇌ NADP + (R)-3-hydroxy-cis-vacc-11-enoyl-[acyl-carrier protein] in the cytosol. 3-oxoacyl-[acyl-carrier-protein] reductase (n-C18:1) (EC 1.1.1.100), encoded by NC_012781_1_2787.
- (R)-3-hydroxy-cis-vacc-11-enoyl-[acyl-carrier protein] → H2O + trans-3-cis-11-vacceoyl-[acyl-carrier protein] in the cytosol. 3-hydroxyacyl-[acyl-carrier-protein] dehydratase (n-C18:1) (EC 4.2.1.59), no gene assigned.
- H+ + NADH + trans-3-cis-11-vacceoyl-[acyl-carrier protein] ⇌ NAD + Octadecenoyl-ACP in the cytosol. enoyl-[acyl-carrier-protein] reductase (NADH) (n-C18:1) (EC 1.3.1.9), encoded by NC_012781_1_2789.
- H2O + Octadecanoyl-ACP → H+ + ACP + ocdca in the cytosol. fatty-acyl-ACP hydrolase (EC 3.1.2.14), no gene assigned.
- 12 H+ + 8 NADPH + 4 Malonyl-acyl-carrierprotein- + Iso-C6:0 ACP → 4 H2O + 4 CO2 + 8 NADP + 4 ACP + Iso-C14:0 ACP in the cytosol. b-ketoacyl synthetase (Iso-C14:0) (EC 2.3.1.179, 2.3.1.41), encoded by NC_012781_1_2786.
- 12 H+ + 8 NADPH + 4 Malonyl-acyl-carrierprotein- + Iso-C7:0 ACP → 4 H2O + 4 CO2 + 8 NADP + 4 ACP + iso-C15:0 ACP in the cytosol. b-ketoacyl synthetase (Iso-C15:0) (EC 2.3.1.179, 2.3.1.41), encoded by NC_012781_1_2786.
- 15 H+ + 10 NADPH + 5 Malonyl-acyl-carrierprotein- + Fatty Acid (n-C5:0 ACP) → 5 H2O + 5 CO2 + 10 NADP + 5 ACP + pentadecanoyl-ACP (n-C15:0ACP) in the cytosol. b-ketoacyl synthetase (C15:0) (EC 2.3.1.179, 2.3.1.41), encoded by NC_012781_1_2786.
- 15 H+ + 10 NADPH + 5 Malonyl-acyl-carrierprotein- + Iso-C6:0 ACP → 5 H2O + 5 CO2 + 10 NADP + 5 ACP + Iso-C16:0 ACP in the cytosol. b-ketoacyl synthetase (Iso-C16:0) (EC 2.3.1.179, 2.3.1.41), encoded by NC_012781_1_2786.
- 18 H+ + 12 NADPH + 6 Malonyl-acyl-carrierprotein- + Fatty Acid (n-C5:0 ACP) → 6 H2O + 6 CO2 + 12 NADP + 6 ACP + heptadecanoyl-ACP (n-C17:0ACP) in the cytosol. b-ketoacyl synthetase (C17:0) (EC 2.3.1.179, 2.3.1.41), encoded by NC_012781_1_2786.